bile acid 7alpha-dehydroxylation in an organism or community that the file does not name
Subsystem of filtered-Reactions.tbl (DriesClose/Validation-PaRMMoSaHN), a genome-scale metabolic model of an organism or community that the file does not name. It holds 6 reactions and 2 genes.

- NAD + Lithocholate <-> H+ + NADH + 3-Oxo-5beta-cholanate in the cytosol. 3alpha-Hydroxy-5beta-cholanate:NAD+ oxidoreductase (EC 1.1.1.52), encoded by MAHDIM_05655. KEGG R04139; MetaNetX MNXR108682.
- NAD + Cholate <-> H+ + NADH + (5beta,7alpha,12alpha)-7,12-dihydroxy-3-oxocholan-24-oate in the cytosol. 3,7,12-trioxo-5beta-cholanate dehydrogenase (EC 1.1.1.52), encoded by MAHDIM_05655.
- H+ + NADH + 12-alpha-hydroxy-3 oxochol-4-enoate -> NAD + (5beta,12alpha)-12-hydroxy-3-oxocholan-24-oate in the cytosol. rxn43871_c0 (EC 1.3.1.114), encoded by MAHDIM_01915.
- NAD + Deoxycholate <-> H+ + NADH + (5beta,12alpha)-12-hydroxy-3-oxocholan-24-oate in the cytosol. 3alpha-hydroxycholanate dehydrogenase (NAD+) utilizing DCA, encoded by MAHDIM_05655.
- NAD [cytosol] + Cholate [extracellular space] <-> H+ [cytosol] + NADH [cytosol] + (5beta,7alpha,12alpha)-7,12-dihydroxy-3-oxocholan-24-oate [extracellular space]. 3-alpha hydroxysteroid dehydrogenase, NAD+ dependent (EC 1.1.1.52), encoded by MAHDIM_05655.
- H+ + NADH + 3-oxochol-4-en-24-oate-c0 -> NAD + 3-Oxo-5beta-cholanate in the cytosol. 3-dehydro-bile acid Δ4,6-reductase (EC 1.3.1.114), encoded by MAHDIM_01915.

Genes: MAHDIM_05655, MAHDIM_01915